# Ribosome - Agrobacterium tumefaciens Ach5
KEGG pathway atf03010
Organism: Agrobacterium tumefaciens Ach5 (Prokaryotes > Bacteria > Alphaproteobacteria > Agrobacterium)
The steps and any description are KEGG's general ones. This genome's genes are matched to them by orthology.
Class: Genetic Information Processing > Translation

[Genes]
rpsA (Ach5_38830): 30S ribosomal protein S1 [K02945]
rpsB (Ach5_12750): 30S ribosomal protein S2 [K02967]
rpsC (Ach5_18490): 30S ribosomal protein S3 [K02982]
rpsD (Ach5_17800): 30S ribosomal protein S4 [K02986]
rpsE (Ach5_18380): 30s ribosomal protein S5 [K02988]
rpsF (Ach5_10100): 30S ribosomal protein S6 [K02990]
rpsG (Ach5_18590): 30S ribosomal protein S7 [K02992]
rpsH (Ach5_18410): 30S ribosomal protein S8 [K02994]
rpsI (Ach5_11540): 30S ribosomal protein S9 [K02996]
rpsJ (Ach5_18560): 30S ribosomal protein S10 [K02946]
rpsK (Ach5_18320): 30S ribosomal protein S11 [K02948]
rpsL (Ach5_18600): 30S ribosomal protein S12 [K02950]
rpsM (Ach5_18330): 30S ribosomal protein S13 [K02952]
rpsN (Ach5_18420): 30S ribosomal protein S14 [K02954]
rpsO (Ach5_00730): 30S ribosomal protein S15 [K02956]
rpsP (Ach5_25860): 30S ribosomal protein S16 [K02959]
rpsQ (Ach5_18460): 30S ribosomal protein S17 [K02961]
rpsR (Ach5_10090): 30S ribosomal protein S18 [K02963]
rpsS (Ach5_18510): 30S ribosomal protein S19 [K02965]
rpsT (Ach5_02990): 30S ribosomal protein S20 [K02968]
rpsU (Ach5_38440): 30S ribosomal protein S21 [K02970]
rpsU (Ach5_29680): 30S ribosomal protein S21 [K02970]
rplA (Ach5_18670): 50S ribosomal protein L1 [K02863]
rplB (Ach5_18520): 50S ribosomal protein L2 [K02886]
rplC (Ach5_18550): 50S ribosomal protein L3 [K02906]
rplD (Ach5_18540): 50S ribosomal protein L4 [K02926]
rplE (Ach5_18430): 50S ribosomal protein L5 [K02931]
rplF (Ach5_18400): 50S ribosomal protein L6 [K02933]
rplL (Ach5_18650): 50S ribosomal protein L7/L12 [K02935]
rplI (Ach5_10070): 50S ribosomal protein L9 [K02939]
rplJ (Ach5_18660): 50S ribosomal Protein L10 [K02864]
rplK (Ach5_18680): 50S Ribosomal Protein L11 [K02867]
rplM (Ach5_11550): 50S ribosomal protein L13 [K02871]
rplN (Ach5_18450): 50S ribosomal protein L14 [K02874]
rplO (Ach5_18360): 50S ribosomal protein L15 [K02876]
rplP (Ach5_18480): 50S ribosomal protein L16 [K02878]
rplQ (Ach5_18300): 50S ribosomal protein L17 [K02879]
rplR (Ach5_18390): 50S ribosomal protein L18 [K02881]
rplS (Ach5_25900): 50S ribosomal protein L19 [K02884]
rplT (Ach5_02350): 50S ribosomal protein L20 [K02887]
rplU (Ach5_26690): 50S ribosomal protein L21 [K02888]
rplV (Ach5_18500): 50S ribosomal protein L22 [K02890]
rplW (Ach5_18530): 50S ribosomal protein L23 [K02892]
rplX (Ach5_18440): 50S ribosomal protein L24 [K02895]
rplY (Ach5_21040): 50S ribosomal protein L25 [K02897]
rpmA (Ach5_26680): 50S ribosomal protein L27 [K02899]
rpmC (Ach5_18470): 50S ribosomal protein L29 [K02904]
rpmD (Ach5_18370): 50S ribosomal protein L30 [K02907]
rpmE (Ach5_35350): 50S ribosomal protein L31 [K02909]
rpmF (Ach5_01000): 50S ribosomal protein L32 [K02911]
rpmG (Ach5_11980): 50S ribosomal protein L33 [K02913]
rpmI (Ach5_02340): 50S ribosomal protein L35 [K02916]
rpmJ (Ach5_35480): 50S ribosomal protein L36 [K02919]
Ach5_r010: 16S ribosomal RNA [K01977]
Ach5_r070: 16S ribosomal RNA [K01977]
Ach5_r130: 16S ribosomal RNA [K01977]
Ach5_r100: 16S ribosomal RNA [K01977]
Ach5_r060: 16S ribosomal RNA [K01977]
Ach5_r140: 23S ribosomal RNA [K01980]
Ach5_r020: 23S ribosomal RNA [K01980]
Ach5_r050: 23S ribosomal RNA [K01980]
Ach5_r080: 23S ribosomal RNA [K01980]
Ach5_r110: 23S ribosomal RNA [K01980]
Ach5_r030: 5S ribosomal RNA [K01985]
Ach5_r150: 5S ribosomal RNA [K01985]
Ach5_r120: 5S ribosomal RNA [K01985]
Ach5_r090: 5S ribosomal RNA [K01985]
Ach5_r040: 5S ribosomal RNA [K01985]
